KBase model GCF_000973105.1: Fatty Acid Degradation
Organism: Zobellia galactanivorans
3 reactions and 5 genes.
The model file names no subsystems; reactions are grouped by the subsystem or pathway that their identifiers have in BiGG, VMH, KEGG or MetaCyc, so a group may be only a fragment of its pathway.

1. (S)-3-Hydroxybutanoyl-CoA:NAD+ oxidoreductase, EC 1.1.1.211, 1.1.1.35
   NAD + (S)-3-Hydroxybutyryl-CoA <=> NADH + H+ + Acetoacetyl-CoA  (cytosol)
   Genes: ZOBGAL_RS00475

2. Acetyl-CoA:acetyl-CoA C-acetyltransferase, EC 2.3.1.9
   2 Acetyl-CoA <=> CoA + Acetoacetyl-CoA  (cytosol)
   Genes: ZOBGAL_RS00485 or (ZOBGAL_RS00485 and ZOBGAL_RS02140)

3. (S)-3-Hydroxybutanoyl-CoA hydro-lyase, EC 4.2.1.-, 4.2.1.17, 4.2.1.55
   (S)-3-Hydroxybutyryl-CoA <=> H2O + Crotonyl-CoA  (cytosol)
   Genes: ZOBGAL_RS08870 and ZOBGAL_RS04925